Burkholderia.gladioli_15_model (LanCong07/maize): Lysine metabolism
Organism: Burkholderia gladioli
9 reactions and 3 genes.
The model file names no subsystems; reactions are grouped by the subsystem or pathway that their identifiers have in BiGG, VMH, KEGG or MetaCyc, so a group may be only a fragment of its pathway.

1. L-aminoadipate-semialdehyde dehydrogenase (NADH), EC 1.2.1.31
   L 2 Aminoadipate 6 semialdehyde + H2O + NAD+ -> L 2 Aminoadipate + 2 H+ + NADH  (cytosol)
   Genes: bin1_SPAdes_re_assembly_contigs_fa_42

2. 2 aminoadipate transaminase, EC 2.6.1.39
   2 Oxoadipate + L-Glutamate <-> L 2 Aminoadipate + 2-Oxoglutarate  (cytosol)

3. 5-aminopentanoate:2-oxoglutarate aminotransferase, EC 2.6.1.48
   5-Aminopentanoate + 2-Oxoglutarate <-> L-Glutamate + 5-Oxopentanoate  (cytosol)

4. Glutarate-semialdehyde:NAD+ oxidoreductase, EC 1.2.1.20
   H2O + NAD+ + 5-Oxopentanoate <-> Glutarate + 2 H+ + NADH  (cytosol)
   Genes: bin1_SPAdes_re_assembly_contigs_fa_50

5. Glutaryl-CoA synthetase, EC 6.2.1.6
   ATP + CoA + Glutarate -> ADP + Glutaryl-CoA mitochondria + Phosphate  (cytosol)

6. Glutaryl CoAdihydrolipoamide S succinyltransferase, EC 2.3.1.61
   S-Glutaryldihydrolipoamide + CoA <-> Dihydrolipoamide + Glutaryl-CoA mitochondria  (cytosol)
   Genes: bin1_SPAdes_re_assembly_contigs_fa_37

7. Lysine oxygenase, EC 1.13.12.2
   L-Lysine + O2 -> 5-Aminopentanamide + CO2 + H2O + H+  (cytosol)

8. 5 aminopentanamide amidohydrolase
   5-Aminopentanamide + H2O + H+ -> 5-Aminopentanoate + Ammonium  (cytosol)

9. Lysine racemase, EC 5.1.1.5, 5.1.1.9
   L-Lysine <-> D-Lysine  (cytosol)